Lysosome - Streptococcus suis TL13 (serotype 16)
KEGG pathway ssut04142
Organism: Streptococcus suis TL13 (serotype 16) (Prokaryotes > Bacteria > Bacilli > Streptococcus)
Derived from the reference map by orthology, which does not show that the pathway is active here.
Class: Cellular Processes > Transport and catabolism

Lysosomes are membrane-delimited organelles in animal cells serving as the cell's main digestive compartment to which all sorts of macromolecules are delivered for degradation. They contain more than 40 hydrolases in an acidic environment (pH of about 5). After synthesis in the ER, lysosomal enzymes are decorated with mannose-6-phosphate residues, which are recognized by mannose-6-phosphate receptors in the trans-Golgi network. They are packaged into clathrin-coated vesicles and are transported to late endosomes. Substances for digestion are acquired by the lysosomes via a series of processes including endocytosis, phagocytosis, and autophagy.

## Genes
- uidA (TL13_0802): Beta-glucuronidase [K01195; EC 3.2.1.31]
- TL13_1157: Beta-hexosaminidase [K12373; EC 3.2.1.52]
- TL13_1718: glycosyl hydrolase-related protein [K12373; EC 3.2.1.52]
